Generated from BioCyc Pathway/Genome Database (SystemsBioinformatics/pub-data): L-carnitine degradation III
Organism: Pseudomonas putida KT2440
3 reactions and 1 gene.

1. Carnitine:NAD+ 3-oxidoreductase, EC 1.1.1.108
   L-carnitine + NAD+ → 3-dehydrocarnitine + NADH + H+  (CCO-CYTOSOL)
   Genes: PP_0302
   Note: BIOCYC: CARNITINE-3-DEHYDROGENASE-RXN

2. RXN-5881
   3-dehydrocarnitine + H+ → trimethylaminoacetone + CO2  (CCO-CYTOSOL)
   Note: BIOCYC: RXN-5881

3. RXN-5882
   trimethylaminoacetone + oxygen + H2O + 2 NAD+ → glycine betaine + CO2 + 2 NADH + 3 H+  (CCO-CYTOSOL)
   Note: BIOCYC: RXN-5882